# Cardiolipin Biosynthesis CL(22:5(4Z,7Z,10Z,13Z,16Z)/16:0/18:4(6Z,9Z,12Z,15Z)/18:2(9Z,12Z)) (PW235660)

Organism: Homo sapiens
Category: Metabolic

## Reactions among these elements
1. Cytidine triphosphate + PA(22:5(4Z,7Z,10Z,13Z,16Z)/16:0) => Pyrophosphate + CDP-DG(22:5(4Z,7Z,10Z,13Z,16Z)/16:0); catalyst: Phosphatidate cytidylyltransferase 2 (CDS2)
2. Dihydroxyacetone phosphate + NADH => Glycerol 3-phosphate + NAD; catalyst: Glycerol-3-phosphate dehydrogenase [NAD(+)], cytoplasmic (GPD1)
3. CDP-DG(22:5(4Z,7Z,10Z,13Z,16Z)/16:0) + Glycerol 3-phosphate => PGP(22:5(4Z,7Z,10Z,13Z,16Z)/16:0) + Cytidine monophosphate; catalyst: CDP-diacylglycerol--glycerol-3-phosphate 3-phosphatidyltransferase, mitochondrial (PGS1)
4. Osbondoyl-CoA + Glycerol 3-phosphate => Coenzyme A + LysoPA(22:5(4Z,7Z,10Z,13Z,16Z)/0:0); catalyst: Glycerol-3-phosphate acyltransferase (GPAM)

## Proteins
Glycerol-3-phosphate dehydrogenase [NAD(+)], cytoplasmic (GPD1, P21695); 1-Acyl-sn-glycerol-3-phosphate acyltransferase epsilon (AGPAT5, Q9NUQ2); Phosphatidate cytidylyltransferase 2 (CDS2, O95674); CDP-diacylglycerol--glycerol-3-phosphate 3-phosphatidyltransferase, mitochondrial (PGS1, Q32NB8); Phosphatidylglycerophosphatase and protein-tyrosine phosphatase 1 (PTPMT1, Q8WUK0); Cardiolipin synthase (CRLS1, Q9UJA2); Glycerol-3-phosphate acyltransferase

## Genes in the diagram
GPAM

## Metabolites
CDP-DG(22:5(4Z,7Z,10Z,13Z,16Z)/16:0); Coenzyme A; Cytidine monophosphate; Cytidine triphosphate; Dihydroxyacetone phosphate; Glycerol 3-phosphate; Hydrogen Ion; LysoPA(22:5(4Z,7Z,10Z,13Z,16Z)/0:0); NAD; NADH; Osbondoyl-CoA; PA(22:5(4Z,7Z,10Z,13Z,16Z)/16:0); PG(16:0/16:0); PGP(22:5(4Z,7Z,10Z,13Z,16Z)/16:0); Phosphate; Pyrophosphate; Water

## Description
Cardiolipin (CL) is an important component of the inner mitochondrial membrane where it constitutes about 20% of the total lipid composition. It is essential for the optimal function of numerous enzymes that are involved in mitochondrial energy metabolism (Wikipedia). Cardiolipin biosynthesis occurs mainly in the mitochondria, but there also exists an alternative synthesis route for CDP-diacylglycerol that takes place in the endoplasmic reticulum. This second route may supplement this pathway. All membrane-localized enzymes are coloured dark green in the image. First, dihydroxyacetone phosphate (or glycerone phosphate) from glycolysis is used by the cytosolic enzyme glycerol-3-phosphate dehydrogenase [NAD(+)] to synthesize sn-glycerol 3-phosphate. Second, the mitochondrial outer membrane enzyme glycerol-3-phosphate acyltransferase esterifies an acyl-group to the sn-1 position of sn-glycerol 3-phosphate to form 1-acyl-sn-glycerol 3-phosphate (lysophosphatidic acid or LPA). Third, the enzyme 1-acyl-sn-glycerol-3-phosphate acyltransferase converts LPA into phosphatidic acid (PA or 1,2-diacyl-sn-glycerol 3-phosphate) by esterifying an acyl-group to the sn-2 position of the glycerol backbone. PA is then transferred to the inner mitochondrial membrane to continue cardiolipin synthesis. Fourth, magnesium-dependent phosphatidate cytidylyltransferase catalyzes the conversion of PA into CDP-diacylglycerol. Fifth, CDP-diacylglycerol--glycerol-3-phosphate 3-phosphatidyltransferase synthesizes phosphatidylglycerophosphate (PGP). Sixth, phosphatidylglycerophosphatase and protein-tyrosine phosphatase dephosphorylates PGP to form phosphatidylglycerol (PG). Last, cardiolipin synthase catalyzes the synthesis of cardiolipin by transferring a phosphatidyl group from a second CDP-diacylglycerol to PG. It requires a divalent metal cation cofactor.

## References
PMID 16678169, PMID 21173190, PMID 22409430, PMID 18238778, PMID 16460752